Cardiolipin Biosynthesis CL(i-13:0/14:0/14:0/18:2(9Z,11Z)) (PW316066)

Organism: Mus musculus
Category: Metabolic
Propagated by homology from PW233012

Reactions among these elements
1. Dihydroxyacetone phosphate + NADH => Glycerol 3-phosphate + NAD; enzyme: Glycerol-3-phosphate dehydrogenase [NAD(+)], cytoplasmic (Gpd1)
2. Isotridecanoyl-CoA + Glycerol 3-phosphate => Coenzyme A + LysoPA(i-13:0/0:0); enzyme: Glycerol-3-phosphate acyltransferase

Proteins
Glycerol-3-phosphate dehydrogenase [NAD(+)], cytoplasmic (Gpd1, P13707); Glycerol-3-phosphate dehydrogenase [NAD(+)], cytoplasmic (Gpd1, Q5DTS5); 1-Acyl-sn-glycerol-3-phosphate acyltransferase epsilon (Agpat5, Q9D1E8); 1-acyl-sn-glycerol-3-phosphate acyltransferase epsilon (Agpat5, Q8CGN6); Phosphatidate cytidylyltransferase 2 (Cds2, Q99L43); Phosphatidate cytidylyltransferase 2 (Cds2, Q6NSU1); CDP-diacylglycerol--glycerol-3-phosphate 3-phosphatidyltransferase, mitochondrial (Pgs1, Q8BHF7); CDP-diacylglycerol--glycerol-3-phosphate 3-phosphatidyltransferase, mitochondrial (Pgs1, Q8R4R7); Phosphatidylglycerophosphatase and protein-tyrosine phosphatase 1 (Ptpmt1, Q66GT5); Phosphatidylglycerophosphatase and protein-tyrosine phosphatase 1 (Ptpmt1, Q9D622); Glycerol-3-phosphate acyltransferase; Cardiolipin synthase

Genes in the diagram
Gpam, Crls1

Metabolites
Coenzyme A; Cytidine monophosphate; Cytidine triphosphate; Dihydroxyacetone phosphate; Glycerol 3-phosphate; Hydrogen Ion; Isotridecanoyl-CoA; LysoPA(i-13:0/0:0); NAD; NADH; PG(16:0/16:0); Phosphate; Pyrophosphate; Tetradecanoyl-CoA ; Water

Description
Cardiolipin (CL) is an important component of the inner mitochondrial membrane where it constitutes about 20% of the total lipid composition. It is essential for the optimal function of numerous enzymes that are involved in mitochondrial energy metabolism (Wikipedia). Cardiolipin biosynthesis occurs mainly in the mitochondria, but there also exists an alternative synthesis route for CDP-diacylglycerol that takes place in the endoplasmic reticulum. This second route may supplement this pathway. All membrane-localized enzymes are coloured dark green in the image. First, dihydroxyacetone phosphate (or glycerone phosphate) from glycolysis is used by the cytosolic enzyme glycerol-3-phosphate dehydrogenase [NAD(+)] to synthesize sn-glycerol 3-phosphate. Second, the mitochondrial outer membrane enzyme glycerol-3-phosphate acyltransferase esterifies an acyl-group to the sn-1 position of sn-glycerol 3-phosphate to form 1-acyl-sn-glycerol 3-phosphate (lysophosphatidic acid or LPA). Third, the enzyme 1-acyl-sn-glycerol-3-phosphate acyltransferase converts LPA into phosphatidic acid (PA or 1,2-diacyl-sn-glycerol 3-phosphate) by esterifying an acyl-group to the sn-2 position of the glycerol backbone. PA is then transferred to the inner mitochondrial membrane to continue cardiolipin synthesis. Fourth, magnesium-dependent phosphatidate cytidylyltransferase catalyzes the conversion of PA into CDP-diacylglycerol. Fifth, CDP-diacylglycerol--glycerol-3-phosphate 3-phosphatidyltransferase synthesizes phosphatidylglycerophosphate (PGP). Sixth, phosphatidylglycerophosphatase and protein-tyrosine phosphatase dephosphorylates PGP to form phosphatidylglycerol (PG). Last, cardiolipin synthase catalyzes the synthesis of cardiolipin by transferring a phosphatidyl group from a second CDP-diacylglycerol to PG. It requires a divalent metal cation cofactor.